Lactobacillus plantarum strain CNW10 (Tjmoutinho/Lactobacillus): Lysine degradation
Organism: Lactiplantibacillus plantarum
3 reactions and 2 genes.
The model file names no subsystems; reactions are grouped by the subsystem or pathway that their identifiers have in BiGG, VMH, KEGG or MetaCyc, so a group may be only a fragment of its pathway.

reaction | equation | compartment | EC | gene rule | PMID
rxn02170_c: L-3-Aminobutyryl-CoA ammonia-lyase | L-3-Aminobutyryl-CoA <-> NH3 + H+ + Crotonyl-CoA | cytosol | 4.3.1.14 | 1590_._202_._peg_._142 | -
rxn02916_c: 6-Amino-2-oxohexanoate cyclation | 2-Oxo-6-aminocaproate -> H2O + H+ + delta1-Piperideine-2-carboxylate | cytosol | - | - | -
rxn00314_c: N2-(D-1-carboxylethyl)-L-lysine:NADP+ oxidoreductase (L-lysine-forming) | H2O + NADP + Lysopine <-> NADPH + Pyruvate + L-Lysine + H+ | cytosol | 1.5.1.16 | 1590_._202_._peg_._619 | -